Pathway: Benzoate degradation - Pantoea sp. MT58
KEGG pathway pamt00362
Organism: Pantoea sp. MT58 (Prokaryotes > Bacteria > Enterobacteria > Pantoea)
The steps and any description are KEGG's general ones. This genome's genes are matched to them by orthology.
Only part of this genome's gene assignments is listed here.
Class: Metabolism > Xenobiotics biodegradation and metabolism

Reactions:
3-Oxoadipyl-CoA => Succinyl-CoA + Acetyl-CoA. Succinyl-CoA + Acetyl-CoA <=> CoA + 3-Oxoadipyl-CoA (R00829, EC 2.3.1.16). Catalysed by acetyl-CoA acyltransferase: fadI (IAI47_06125), fadA (IAI47_18235).
3-Hydroxypimeloyl-CoA => 3-Oxopimeloyl-CoA. 3-Hydroxypimeloyl-CoA + NAD+ <=> 3-Oxopimeloyl-CoA + NADH + H+ (R05305, EC 1.1.1.35). Catalysed by 3-hydroxyacyl-CoA dehydrogenase / enoyl-CoA hydratase / 3-hydroxybutyryl-CoA epimerase: fadJ (IAI47_06130); 3-hydroxyacyl-CoA dehydrogenase / enoyl-CoA hydratase / 3-hydroxybutyryl-CoA epimerase / enoyl-CoA isomerase: fadB (IAI47_18230).
3-Oxopimeloyl-CoA => Glutaryl-CoA. 3-Oxopimeloyl-CoA + CoA <=> Glutaryl-CoA + Acetyl-CoA (R05586, EC 2.3.1.16). Catalysed by acetyl-CoA acyltransferase: fadI, fadA.
Crotonoyl-CoA => (S)-3-Hydroxybutanoyl-CoA. (S)-3-Hydroxybutanoyl-CoA <=> Crotonoyl-CoA + H2O (R03026, EC 4.2.1.17). Catalysed by 3-hydroxyacyl-CoA dehydrogenase / enoyl-CoA hydratase / 3-hydroxybutyryl-CoA epimerase: fadJ; 3-hydroxyacyl-CoA dehydrogenase / enoyl-CoA hydratase / 3-hydroxybutyryl-CoA epimerase / enoyl-CoA isomerase: fadB.
Acetoacetyl-CoA => Acetyl-CoA. 2 Acetyl-CoA <=> CoA + Acetoacetyl-CoA (R00238, EC 2.3.1.16). Catalysed by acetyl-CoA acyltransferase: fadI, fadA.
